33034.0 (lanl/friendlyNets): Glyoxylate and dicarboxylate metabolism
Organism: Anaerococcus prevotii
4 reactions and 4 genes.
The model file names no subsystems; reactions are grouped by the subsystem or pathway that their identifiers have in BiGG, VMH, KEGG or MetaCyc, so a group may be only a fragment of its pathway.

reaction | equation | compartment | EC | gene rule | PMID
rxn02168_c0: (3R)-3-Hydroxybutanoyl-CoA hydro-lyase | (R)-3-Hydroxybutanoyl-CoA <=> Crotonyl-CoA + H2O | cytosol | 4.2.1.55 | SUU95048.1 | -
rxn00006_c0: hydrogen-peroxide:hydrogen-peroxide oxidoreductase | 2 H2O + O2 => 2 H2O2 | cytosol | 1.11.1.21, 1.11.1.6 | SUU94151.1 | -
rxn00328_c0: 4-hydroxy-2-oxoglutarate glyoxylate-lyase (pyruvate-forming) | 4-Hydroxy-2-oxoglutarate <=> Pyruvate + Glyoxalate | cytosol | 4.1.3.16, 4.1.3.42 | SUU95294.1 and SUU95294.1 | -
rxn00980_c0: 2-Phosphoglycolate phosphohydrolase | 2-Phosphoglycolate + H2O => Glycolate + Phosphate | cytosol | 3.1.3.18 | SUU93762.1 | -